# D-Amino acid metabolism - Streptomyces sp. ICC1
KEGG pathway stii00470
Organism: Streptomyces sp. ICC1 (Prokaryotes > Bacteria > Actinomycetota > Streptomyces)
The steps and any description are KEGG's general ones. This genome's genes are matched to them by orthology.
Only part of this genome's gene assignments is listed here.
Class: Metabolism > Metabolism of other amino acids

Reactions:
D-Arginine => D-Ornithine. D-Arginine + H2O <=> D-Ornithine + Urea (R02458, EC 3.5.3.10). Catalysed by guanidinobutyrase / D-arginase: speB (DRB96_05280).
D-Glutamine => D-Glutamate. D-Glutamine + H2O <=> D-Glutamate + Ammonia (R01579, EC 3.5.1.2). Catalysed by glutaminase: DRB96_16535.
L-Proline <=> D-Proline (R01255, EC 5.1.1.4). Catalysed by proline racemase: DRB96_13255.
meso-2,6-Diaminoheptanedioate => L-Lysine. meso-2,6-Diaminoheptanedioate <=> L-Lysine + CO2 (R00451, EC 4.1.1.20). Catalysed by diaminopimelate decarboxylase: DRB96_32115, lysA (DRB96_32315).
